filtered-Reactions.tbl (DriesClose/Validation-PaRMMoSaHN): toxoflavin biosynthesis
Organism: an organism or community that the file does not name
5 reactions and 2 genes.

1. GTP 7,8-8,9-dihydrolase (diphosphate-forming), EC 3.5.4.25
   3 H2O + GTP → PPi + 3 H+ + Formate + 2,5-Diamino-6-(5'-phosphoribosylamino)-4-pyrimidineone  (cytosol)
   Genes: BCPNCO_03200

2. 2,5-Diamino-6-hydroxy-4-(5-phosphoribosylamino)-pyrimidine 2-aminohydrolase, EC 3.5.4.26
   H2O + H+ + 2,5-Diamino-6-(5'-phosphoribosylamino)-4-pyrimidineone → NH3 + 5-Amino-6--5-phosphoribosylaminouracil  (cytosol)
   Genes: BCPNCO_03190

3. 5-amino-6-(5-phosphoribitylamino)uracil:NADP+ 1'-oxidoreductase, EC 1.1.1.193
   NADP + 5-Amino-6--5-phosphoribitylaminouracil ⇌ H+ + NADPH + 5-Amino-6--5-phosphoribosylaminouracil  (cytosol)
   Genes: BCPNCO_03190

4. 2,5-diamino-6-ribitylamino-4(3H)-pyrimidinone 5'-phosphate deaminase, EC 3.5.4.26
   H2O + H+ + 2,5-diamino-6-ribitylamino-4(3H)-pyrimidinone 5'-phosphate → NH3 + 5-Amino-6--5-phosphoribitylaminouracil  (cytosol)
   Genes: BCPNCO_03190

5. pyrimidine phosphatase, EC 3.1.3.104
   H2O + 5-Amino-6--5-phosphoribitylaminouracil → Phosphate + 4--1-D-Ribitylamino-5-aminouracil  (cytosol)

Genes: BCPNCO_03200, BCPNCO_03190